Pathway: Microbial metabolism in diverse environments - Achromobacter sp. B7 (part 3 of 3)
KEGG pathway achb01120
Organism: Achromobacter sp. B7 (Prokaryotes > Bacteria > Betaproteobacteria > Achromobacter)
Genes are placed on KEGG's reference pathway by orthology. The organism may not use every step.

## Further reactions
  (R)-Lactate <=> Pyruvate. (R)-Lactate + NAD+ <=> Pyruvate + NADH + H+ (R00704, EC 1.1.1.28). Catalysed by D-lactate dehydrogenase (quinone): DVB37_10685.
  Ethanol <=> Acetaldehyde. Ethanol + NADP+ <=> Acetaldehyde + NADPH + H+ (R00746, EC 1.1.1.2). Catalysed by alcohol dehydrogenase (NADP+): DVB37_17595.
  Ethanol <=> Acetaldehyde. Ethanol + NAD+ <=> Acetaldehyde + NADH + H+ (R00754, EC 1.1.1.1). Catalysed by S-(hydroxymethyl)glutathione dehydrogenase / alcohol dehydrogenase: DVB37_01335; alcohol dehydrogenase, propanol-preferring: DVB37_13060, adhP (DVB37_21210).
  D-Fructose 1-phosphate <=> Glycerone phosphate. D-Fructose 1-phosphate <=> Glycerone phosphate + D-Glyceraldehyde (R02568, EC 4.1.2.13). Catalysed by fructose-bisphosphate aldolase, class II: DVB37_21410.
  alpha-D-Glucose <=> beta-D-Glucose (R01602, EC 5.1.3.3). Catalysed by aldose 1-epimerase: DVB37_18700.
  beta-D-Glucose <=> D-Glucono-1,5-lactone. beta-D-Glucose + NAD+ <=> D-Glucono-1,5-lactone + NADH + H+ (R01520, EC 1.1.1.47). Catalysed by glucose 1-dehydrogenase: DVB37_22955.
  D-Glucono-1,5-lactone <=> D-Gluconic acid. D-Glucono-1,5-lactone + H2O <=> D-Gluconic acid (R01519, EC 3.1.1.17). Catalysed by gluconolactonase: DVB37_14040, DVB37_14800.
  beta-D-Glucose <=> D-Glucono-1,5-lactone. beta-D-Glucose + NADP+ <=> D-Glucono-1,5-lactone + NADPH + H+ (R01521, EC 1.1.1.47). Catalysed by glucose 1-dehydrogenase: DVB37_22955.
  D-Glucose 1-phosphate <=> alpha-D-Glucose 6-phosphate (R00959, EC 5.4.2.2). Catalysed by phosphomannomutase / phosphoglucomutase: DVB37_18125, DVB37_24075.
  Butanoyl-CoA <=> Crotonoyl-CoA. Butanoyl-CoA + NAD+ <=> Crotonoyl-CoA + NADH + H+ (R01171, EC 1.3.1.44). Catalysed by enoyl-[acyl-carrier protein] reductase / trans-2-enoyl-CoA reductase (NAD+): DVB37_12650.
  Butanoyl-CoA <=> Crotonoyl-CoA. Butanoyl-CoA + FAD <=> FADH2 + Crotonoyl-CoA (R01175, EC 1.3.8.1). Catalysed by butyryl-CoA dehydrogenase: DVB37_12340.
  Benzoyl phosphate <=> Benzoate. Benzoyl phosphate + H2O <=> Benzoate + Orthophosphate (R01421, EC 3.6.1.7). Catalysed by acylphosphatase: DVB37_00060.
  Pyridoxine <=> Pyridoxal. Pyridoxine + NADP+ <=> Pyridoxal + NADPH + H+ (R01708, EC 1.1.1.65). Catalysed by pyridoxine 4-dehydrogenase: DVB37_15300.
  Pyridoxamine <=> Pyridoxal. Pyridoxamine + H2O + Oxygen <=> Pyridoxal + Ammonia + Hydrogen peroxide (R01710, EC 1.4.3.5). Catalysed by pyridoxamine 5'-phosphate oxidase: pdxH (DVB37_04140).
  Pyridoxine <=> Pyridoxal. Pyridoxine + Oxygen <=> Pyridoxal + Hydrogen peroxide (R01711, EC 1.4.3.5). Catalysed by pyridoxamine 5'-phosphate oxidase: pdxH.
  L-Homoserine <=> O-Phospho-L-homoserine. ATP + L-Homoserine <=> ADP + O-Phospho-L-homoserine (R01771, EC 2.7.1.39). Catalysed by homoserine kinase type II: DVB37_08760.
  O-Phospho-L-homoserine <=> L-Threonine. O-Phospho-L-homoserine + H2O <=> L-Threonine + Orthophosphate (R01466, EC 4.2.3.1). Catalysed by threonine synthase: DVB37_06055, DVB37_07605.
  L-Threonine <=> Glycine. L-Threonine <=> Glycine + Acetaldehyde (R00751, EC 4.1.2.48). Catalysed by threonine aldolase: DVB37_00050, DVB37_01815, DVB37_06160.
  L-Homoserine <=> L-Aspartate 4-semialdehyde. L-Homoserine + NAD+ <=> L-Aspartate 4-semialdehyde + NADH + H+ (R01773, EC 1.1.1.3). Catalysed by homoserine dehydrogenase: DVB37_07600.
  L-Homoserine <=> L-Aspartate 4-semialdehyde. L-Homoserine + NADP+ <=> L-Aspartate 4-semialdehyde + NADPH + H+ (R01775, EC 1.1.1.3). Catalysed by homoserine dehydrogenase: DVB37_07600.
  L-Homoserine <=> O-Succinyl-L-homoserine. Succinyl-CoA + L-Homoserine <=> CoA + O-Succinyl-L-homoserine (R01777, EC 2.3.1.46). Catalysed by homoserine O-acetyltransferase/O-succinyltransferase: DVB37_02040.
  Pectate <=> 4-(4-Deoxy-alpha-D-gluc-4-enuronosyl)-D-galacturonate. Pectate <=> 4-(4-Deoxy-alpha-D-gluc-4-enuronosyl)-D-galacturonate + Pectate (R02361, EC 4.2.2.2). Catalysed by pectate lyase: DVB37_01185.
  (S)-Lactate <=> Pyruvate. (S)-Lactate + NAD+ <=> Pyruvate + NADH + H+ (R00703, EC 1.1.1.27). Catalysed by L-lactate dehydrogenase: DVB37_26595.
  2,4-Diketo-3-deoxy-L-fuconate <=> (S)-Lactate. 2,4-Diketo-3-deoxy-L-fuconate + H2O <=> (S)-Lactate + Pyruvate (R10691, EC 3.7.1.26). Catalysed by 2,4-didehydro-3-deoxy-L-rhamnonate hydrolase: DVB37_23745.
  D-Mannonate <=> D-Fructuronate. D-Mannonate + NAD+ <=> D-Fructuronate + NADH + H+ (R02454, EC 1.1.1.57). Catalysed by fructuronate reductase: DVB37_02215, DVB37_23735.
  epsilon-Caprolactone <=> 6-Hydroxyhexanoic acid. epsilon-Caprolactone + H2O <=> 6-Hydroxyhexanoic acid (R03751, EC 3.1.1.17). Catalysed by gluconolactonase: DVB37_14040, DVB37_14800.
  N-Succinyl-LL-2,6-diaminoheptanedioate <=> LL-2,6-Diaminoheptanedioate. N-Succinyl-LL-2,6-diaminoheptanedioate + H2O <=> Succinate + LL-2,6-Diaminoheptanedioate (R02734, EC 3.5.1.18). Catalysed by succinyl-diaminopimelate desuccinylase: DVB37_06445, DVB37_16465.
  LL-2,6-Diaminoheptanedioate <=> meso-2,6-Diaminoheptanedioate (R02735, EC 5.1.1.7). Catalysed by diaminopimelate epimerase: DVB37_27025.
  meso-2,6-Diaminoheptanedioate <=> L-Lysine. meso-2,6-Diaminoheptanedioate <=> L-Lysine + CO2 (R00451, EC 4.1.1.20). Catalysed by diaminopimelate decarboxylase: DVB37_16795, lysA (DVB37_27575).
  L-Fuculose 1-phosphate <=> (S)-Lactaldehyde + Glycerone phosphate. L-Fuculose 1-phosphate <=> Glycerone phosphate + (S)-Lactaldehyde (R02262, EC 4.1.2.17). Catalysed by L-fuculose-phosphate aldolase: DVB37_19410, DVB37_23355.
  2-Carboxy-2,5-dihydro-5-oxofuran-2-acetate <=> 3-Carboxy-cis,cis-muconate (R03307, EC 5.5.1.2). Catalysed by 3-carboxy-cis,cis-muconate cycloisomerase: DVB37_19175.
  2-Carboxy-2,5-dihydro-5-oxofuran-2-acetate <=> 2-Oxo-2,3-dihydrofuran-5-acetate. 2-Carboxy-2,5-dihydro-5-oxofuran-2-acetate <=> 2-Oxo-2,3-dihydrofuran-5-acetate + CO2 (R03470, EC 4.1.1.44). Catalysed by 4-carboxymuconolactone decarboxylase: DVB37_00425, DVB37_01200, DVB37_06745, DVB37_07945, DVB37_19600, DVB37_24480.
  3-Hydroxy-3-(4-methylpent-3-en-1-yl)glutaryl-CoA <=> 7-Methyl-3-oxo-6-octenoyl-CoA. 3-Hydroxy-3-(4-methylpent-3-en-1-yl)glutaryl-CoA <=> 7-Methyl-3-oxo-6-octenoyl-CoA + Acetate (R08090, EC 4.1.3.4). Catalysed by hydroxymethylglutaryl-CoA lyase: DVB37_20470, DVB37_23520, DVB37_26375.
  7-Methyl-3-oxo-6-octenoyl-CoA <=> 5-Methylhex-4-enoyl-CoA + Acetyl-CoA. 7-Methyl-3-oxo-6-octenoyl-CoA + CoA <=> 5-Methylhex-4-enoyl-CoA + Acetyl-CoA (R08091, EC 2.3.1.16). Catalysed by acetyl-CoA acyltransferase: DVB37_11710, DVB37_26005, DVB37_15895, DVB37_18255.
  (2E)-5-Methylhexa-2,4-dienoyl-CoA <=> 3-Hydroxy-5-methylhex-4-enoyl-CoA. (2E)-5-Methylhexa-2,4-dienoyl-CoA + H2O <=> 3-Hydroxy-5-methylhex-4-enoyl-CoA (R08093, EC 4.2.1.17). Catalysed by enoyl-CoA hydratase: DVB37_01735; 3-hydroxyacyl-CoA dehydrogenase / enoyl-CoA hydratase / 3-hydroxybutyryl-CoA epimerase: DVB37_18240.
  3-Hydroxy-5-methylhex-4-enoyl-CoA <=> 5-Methyl-3-oxo-4-hexenoyl-CoA. 3-Hydroxy-5-methylhex-4-enoyl-CoA + NAD+ <=> 5-Methyl-3-oxo-4-hexenoyl-CoA + NADH + H+ (R08094, EC 1.1.1.35). Catalysed by 3-hydroxyacyl-CoA dehydrogenase / enoyl-CoA hydratase / 3-hydroxybutyryl-CoA epimerase: DVB37_18240.
  5-Methyl-3-oxo-4-hexenoyl-CoA <=> 3-Methylcrotonyl-CoA. 5-Methyl-3-oxo-4-hexenoyl-CoA + CoA <=> 3-Methylcrotonyl-CoA + Acetyl-CoA (R08095, EC 2.3.1.16). Catalysed by acetyl-CoA acyltransferase: DVB37_11710, DVB37_26005, DVB37_15895, DVB37_18255.
  4-Hydroxyphenylglyoxylate <=> 4-Hydroxybenzaldehyde. 4-Hydroxyphenylglyoxylate <=> 4-Hydroxybenzaldehyde + CO2 (R02672, EC 4.1.1.7). Catalysed by benzoylformate decarboxylase: DVB37_19975.
  2-Aminoethylphosphonate <=> Phosphonoacetaldehyde. 2-Aminoethylphosphonate + Pyruvate <=> Phosphonoacetaldehyde + L-Alanine (R04152, EC 2.6.1.37). Catalysed by 2-aminoethylphosphonate-pyruvate transaminase: DVB37_03870.
  O-Phospho-L-serine <=> 3-Phosphonooxypyruvate. O-Phospho-L-serine + 2-Oxoglutarate <=> 3-Phosphonooxypyruvate + L-Glutamate (R04173, EC 2.6.1.52). Catalysed by phosphoserine aminotransferase: DVB37_06780.
  2,3,4,5-Tetrahydrodipicolinate <=> (2S,4S)-4-Hydroxy-2,3,4,5-tetrahydrodipicolinate. 2,3,4,5-Tetrahydrodipicolinate + NAD+ + H2O <=> (2S,4S)-4-Hydroxy-2,3,4,5-tetrahydrodipicolinate + NADH + H+ (R04198, EC 1.17.1.8). Catalysed by 4-hydroxy-tetrahydrodipicolinate reductase: DVB37_04805.
  2,3,4,5-Tetrahydrodipicolinate <=> (2S,4S)-4-Hydroxy-2,3,4,5-tetrahydrodipicolinate. 2,3,4,5-Tetrahydrodipicolinate + NADP+ + H2O <=> (2S,4S)-4-Hydroxy-2,3,4,5-tetrahydrodipicolinate + NADPH + H+ (R04199, EC 1.17.1.8). Catalysed by 4-hydroxy-tetrahydrodipicolinate reductase: DVB37_04805.
  3-Chloro-cis,cis-muconate <=> Protoanemonin. 3-Chloro-cis,cis-muconate <=> Protoanemonin + Hydrochloric acid + CO2 (R05390, EC 5.5.1.1). Catalysed by muconate cycloisomerase: DVB37_15225.
  Protoanemonin <=> cis-Acetylacrylate. Protoanemonin + H2O <=> cis-Acetylacrylate (R05510, EC 3.1.1.45). Catalysed by carboxymethylenebutenolidase: DVB37_02435, DVB37_07180, DVB37_21855.
  2-Pyrone-4,6-dicarboxylate <=> (1E)-4-Oxobut-1-ene-1,2,4-tricarboxylate. 2-Pyrone-4,6-dicarboxylate + H2O <=> (1E)-4-Oxobut-1-ene-1,2,4-tricarboxylate (R04277, EC 3.1.1.57). Catalysed by 2-pyrone-4,6-dicarboxylate lactonase: DVB37_07935, DVB37_11190.
  2,3,4,5-Tetrahydrodipicolinate <=> N-Succinyl-2-L-amino-6-oxoheptanedioate. Succinyl-CoA + 2,3,4,5-Tetrahydrodipicolinate + H2O <=> CoA + N-Succinyl-2-L-amino-6-oxoheptanedioate (R04365, EC 2.3.1.117). Catalysed by 2,3,4,5-tetrahydropyridine-2,6-dicarboxylate N-succinyltransferase: dapD (DVB37_01830), dapD (DVB37_16460).
  N-Succinyl-LL-2,6-diaminoheptanedioate <=> N-Succinyl-2-L-amino-6-oxoheptanedioate. N-Succinyl-LL-2,6-diaminoheptanedioate + 2-Oxoglutarate <=> N-Succinyl-2-L-amino-6-oxoheptanedioate + L-Glutamate (R04475, EC 2.6.1.17). Catalysed by acetylornithine/N-succinyldiaminopimelate aminotransferase: DVB37_00380, DVB37_07965; N-succinyldiaminopimelate aminotransferase: DVB37_16455.
  cis-4-Carboxymethylenebut-2-en-4-olide <=> 2-Maleylacetate. cis-4-Carboxymethylenebut-2-en-4-olide + H2O <=> 2-Maleylacetate (R03893, EC 3.1.1.45). Catalysed by carboxymethylenebutenolidase: DVB37_02435, DVB37_07180, DVB37_21855.
  Chloroacetaldehyde <=> Chloroacetic acid. Chloroacetaldehyde + NAD+ + H2O <=> Chloroacetic acid + NADH + H+ (R05286, EC 1.2.1.3). Catalysed by aldehyde dehydrogenase (NAD+): DVB37_09895, DVB37_24550.
  Chloroacetic acid <=> Glycolate. Chloroacetic acid + H2O <=> Glycolate + Hydrochloric acid (R05287, EC 3.8.1.2, 3.8.1.3). Catalysed by 2-haloacid dehalogenase: DVB37_20175; haloacetate dehalogenase: DVB37_26880.
  4-Methylmuconolactone <=> 3-Methyl-cis,cis-hexadienedioate (R05300, EC 5.5.1.1). Catalysed by muconate cycloisomerase: DVB37_15225.
  trans-3-Chloro-2-propene-1-ol <=> trans-3-Chloroallyl aldehyde. trans-3-Chloro-2-propene-1-ol + NAD+ <=> trans-3-Chloroallyl aldehyde + NADH + H+ (R05233, EC 1.1.1.1). Catalysed by S-(hydroxymethyl)glutathione dehydrogenase / alcohol dehydrogenase: DVB37_01335; alcohol dehydrogenase, propanol-preferring: DVB37_13060, adhP.
  trans-3-Chloroallyl aldehyde <=> trans-3-Chloroacrylic acid. trans-3-Chloroallyl aldehyde + H2O <=> trans-3-Chloroacrylic acid + 2 H+ (R05237, EC 1.2.1.3). Catalysed by aldehyde dehydrogenase (NAD+): DVB37_09895, DVB37_24550.
  cis-3-Chloro-2-propene-1-ol <=> cis-3-Chloroallyl aldehyde. cis-3-Chloro-2-propene-1-ol + NAD+ <=> cis-3-Chloroallyl aldehyde + NADH + H+ (R05234, EC 1.1.1.1). Catalysed by S-(hydroxymethyl)glutathione dehydrogenase / alcohol dehydrogenase: DVB37_01335; alcohol dehydrogenase, propanol-preferring: DVB37_13060, adhP.
  cis-3-Chloroallyl aldehyde <=> cis-3-Chloroacrylic acid. cis-3-Chloroallyl aldehyde + H2O <=> cis-3-Chloroacrylic acid + 2 H+ (R05238, EC 1.2.1.3). Catalysed by aldehyde dehydrogenase (NAD+): DVB37_09895, DVB37_24550.
  2-Aminophenol <=> 2-Aminomuconate semialdehyde. 2-Aminophenol + Oxygen <=> 2-Aminomuconate semialdehyde (R05405, EC 1.13.11.74). Catalysed by 2-aminophenol/2-amino-5-chlorophenol 1,6-dioxygenase subunit alpha: DVB37_23460; 2-aminophenol/2-amino-5-chlorophenol 1,6-dioxygenase subunit beta: DVB37_23465.
  Fluorene <=> Fluoren-9-ol. Fluorene + Oxygen + NADH + H+ <=> Fluoren-9-ol + NAD+ + H2O (R05422, EC 1.14.12.12, 1.14.12.-). Catalysed by naphthalene 1,2-dioxygenase ferredoxin component: DVB37_04175.
  Fluorene <=> (+)-(3S,4R)-cis-3,4-Dihydroxy-3,4-dihydrofluorene. Fluorene + Oxygen + NADH + H+ <=> (+)-(3S,4R)-cis-3,4-Dihydroxy-3,4-dihydrofluorene + NAD+ (R05423, EC 1.14.12.12). Catalysed by naphthalene 1,2-dioxygenase ferredoxin component: DVB37_04175.
  Ethylbenzene <=> Styrene. Ethylbenzene <=> Styrene + 2 H+ (R05424, EC 1.14.12.12). Catalysed by naphthalene 1,2-dioxygenase ferredoxin component: DVB37_04175.
  Phenylacetaldehyde <=> Phenylacetic acid. Phenylacetaldehyde + NAD+ + H2O <=> Phenylacetic acid + NADH + H+ (R02536, EC 1.2.1.39). Catalysed by phenylacetaldehyde dehydrogenase: DVB37_08340.
  Ethylbenzene <=> (S)-1-Phenylethanol. Ethylbenzene + Oxygen + NADH + H+ <=> (S)-1-Phenylethanol + NAD+ + H2O (R05425, EC 1.14.12.12). Catalysed by naphthalene 1,2-dioxygenase ferredoxin component: DVB37_04175.
  Acetophenone <=> 2-Hydroxyacetophenone. 2 Acetophenone + Oxygen <=> 2 2-Hydroxyacetophenone (R05427, EC 1.14.12.12). Catalysed by naphthalene 1,2-dioxygenase ferredoxin component: DVB37_04175.
  Benzoylacetyl-CoA <=> Benzoyl-CoA. Benzoylacetyl-CoA + CoA <=> Benzoyl-CoA + Acetyl-CoA (R05506, EC 2.3.1.16). Catalysed by acetyl-CoA acyltransferase: DVB37_11710, DVB37_26005, DVB37_15895, DVB37_18255.
  (S)-1-Phenylethanol <=> Acetophenone. (S)-1-Phenylethanol + Oxygen + NADH + H+ <=> Acetophenone + NAD+ + 2 H2O (R05426, EC 1.14.12.12). Catalysed by naphthalene 1,2-dioxygenase ferredoxin component: DVB37_04175.
  3-(3-Hydroxyphenyl)propanoic acid <=> 3-(2,3-Dihydroxyphenyl)propanoate. 3-(3-Hydroxyphenyl)propanoic acid + Oxygen + NADH + H+ <=> 3-(2,3-Dihydroxyphenyl)propanoate + H2O + NAD+ (R06786, EC 1.14.13.127). Catalysed by 3-(3-hydroxy-phenyl)propionate hydroxylase: DVB37_03805, DVB37_23990.
  Phenylpropanoate <=> cis-3-(Carboxy-ethyl)-3,5-cyclo-hexadiene-1,2-diol. Phenylpropanoate + Oxygen + NADH + H+ <=> cis-3-(Carboxy-ethyl)-3,5-cyclo-hexadiene-1,2-diol + NAD+ (R06782, EC 1.14.12.19). Catalysed by 3-phenylpropionate/trans-cinnamate dioxygenase ferredoxin reductase component: DVB37_13610.
  4-Chlorocatechol <=> 3-Chloro-cis,cis-muconate. 4-Chlorocatechol + Oxygen <=> 3-Chloro-cis,cis-muconate (R04258, EC 1.13.11.1). Catalysed by catechol 1,2-dioxygenase: catA.
  cis-2-Chloro-4-carboxymethylenebut-2-en-1,4-olide <=> 2-Chloromaleylacetate. cis-2-Chloro-4-carboxymethylenebut-2-en-1,4-olide + H2O <=> 2-Chloromaleylacetate (R05511, EC 3.1.1.45). Catalysed by carboxymethylenebutenolidase: DVB37_02435, DVB37_07180, DVB37_21855.
  trans-4-Carboxymethylenebut-2-en-4-olide <=> 2-Maleylacetate. trans-4-Carboxymethylenebut-2-en-4-olide + H2O <=> 2-Maleylacetate (R06838, EC 3.1.1.45). Catalysed by carboxymethylenebutenolidase: DVB37_02435, DVB37_07180, DVB37_21855.
  1-Carboxybiuret <=> Urea-1,3-dicarboxylate. 1-Carboxybiuret + H2O <=> Urea-1,3-dicarboxylate + Ammonia (R12333, EC 3.5.1.131). Catalysed by 1-carboxybiuret hydrolase: DVB37_18575.
  Urea-1-carboxylate <=> CO2. Urea-1-carboxylate + H2O <=> 2 CO2 + 2 Ammonia (R00005, EC 3.5.1.54). Catalysed by allophanate hydrolase: atzF (DVB37_22045).
  D-Mannonate <=> 2-Dehydro-3-deoxy-D-gluconate. D-Mannonate <=> 2-Dehydro-3-deoxy-D-gluconate + H2O (R05606, EC 4.2.1.8). Catalysed by mannonate dehydratase: DVB37_23665; mannonate dehydratase: DVB37_02210.
  N-Cyclohexylformamide <=> Cyclohexyl isocyanide. N-Cyclohexylformamide <=> Cyclohexyl isocyanide + H2O (R05771, EC 4.2.1.103). Catalysed by cyclohexyl-isocyanide hydratase: DVB37_09800.
  2,5-Dichloro-carboxymethylenebut-2-en-4-olide <=> 2,5-Dichloro-4-oxohex-2-enedioate. 2,5-Dichloro-carboxymethylenebut-2-en-4-olide + H2O <=> 2,5-Dichloro-4-oxohex-2-enedioate (R06835, EC 3.1.1.45). Catalysed by carboxymethylenebutenolidase: DVB37_02435, DVB37_07180, DVB37_21855.
  1-Methylnaphthalene <=> cis-1,2-Dihydroxy-1,2-dihydro-8-methylnaphthalene. 1-Methylnaphthalene + Oxygen + NADH + H+ <=> cis-1,2-Dihydroxy-1,2-dihydro-8-methylnaphthalene + NAD+ (R06909, EC 1.14.12.12). Catalysed by naphthalene 1,2-dioxygenase ferredoxin component: DVB37_04175.
  1-Hydroxymethylnaphthalene <=> 1-Naphthaldehyde. 1-Hydroxymethylnaphthalene + NAD+ <=> 1-Naphthaldehyde + NADH + H+ (R06917, EC 1.1.1.1). Catalysed by S-(hydroxymethyl)glutathione dehydrogenase / alcohol dehydrogenase: DVB37_01335; alcohol dehydrogenase, propanol-preferring: DVB37_13060, adhP.
  (2-Naphthyl)methanol <=> 2-Naphthaldehyde. (2-Naphthyl)methanol + NAD+ <=> 2-Naphthaldehyde + NADH + H+ (R06927, EC 1.1.1.1). Catalysed by S-(hydroxymethyl)glutathione dehydrogenase / alcohol dehydrogenase: DVB37_01335; alcohol dehydrogenase, propanol-preferring: DVB37_13060, adhP.
  (2-Naphthyl)methanol <=> cis-1,2-Dihydroxy-1,2-dihydro-7-hydroxymethylnaphthalene. (2-Naphthyl)methanol + Oxygen + NADH + H+ <=> cis-1,2-Dihydroxy-1,2-dihydro-7-hydroxymethylnaphthalene + NAD+ (R06930, EC 1.14.12.12). Catalysed by naphthalene 1,2-dioxygenase ferredoxin component: DVB37_04175.
  2-Methylnaphthalene <=> cis-1,2-Dihydroxy-1,2-dihydro-7-methylnaphthalene. 2-Methylnaphthalene + Oxygen + NADH + H+ <=> cis-1,2-Dihydroxy-1,2-dihydro-7-methylnaphthalene + NAD+ (R06937, EC 1.14.12.12). Catalysed by naphthalene 1,2-dioxygenase ferredoxin component: DVB37_04175.
  2-Phenylacetamide <=> Phenylacetic acid. 2-Phenylacetamide + H2O <=> Phenylacetic acid + Ammonia (R02540, EC 3.5.1.4). Catalysed by amidase: DVB37_00775, DVB37_08090, DVB37_11600, DVB37_20140, DVB37_23240, DVB37_23325.
  Phenylacetonitrile <=> Phenylacetic acid. Phenylacetonitrile + 2 H2O <=> Phenylacetic acid + Ammonia (R07855, EC 3.5.5.1). Catalysed by nitrilase: DVB37_05130.
  alpha-Oxo-benzeneacetic acid <=> Benzaldehyde. alpha-Oxo-benzeneacetic acid <=> Benzaldehyde + CO2 (R01764, EC 4.1.1.7). Catalysed by benzoylformate decarboxylase: DVB37_19975.
  Anthracene <=> Anthracene-cis-1,2-dihydrodiol. Anthracene + Oxygen + NADH + H+ <=> Anthracene-cis-1,2-dihydrodiol + NAD+ (R07704, EC 1.14.12.12). Catalysed by naphthalene 1,2-dioxygenase ferredoxin component: DVB37_04175.
  Nitrobenzene <=> Catechol. Nitrobenzene + Oxygen + NADH + H+ <=> Catechol + Nitrite + NAD+ (R07706, EC 1.14.12.23). Catalysed by naphthalene 1,2-dioxygenase ferredoxin component: DVB37_04175.
  Benzonitrile <=> Benzoate. Benzonitrile + 2 H2O <=> Benzoate + Ammonia (R05591, EC 3.5.5.1). Catalysed by nitrilase: DVB37_05130.
  Benzamide <=> Benzoate. Benzamide + H2O <=> Benzoate + Ammonia (R05590, EC 3.5.1.4). Catalysed by amidase: DVB37_00775, DVB37_08090, DVB37_11600, DVB37_20140, DVB37_23240, DVB37_23325.
  Trinitrotoluene <=> 4-Hydroxylamino-2,6-dinitrotoluene. Trinitrotoluene + 2 NADPH + 2 H+ <=> 4-Hydroxylamino-2,6-dinitrotoluene + 2 NADP+ + H2O (R08014, EC 1.-.-.-). Catalysed by N-ethylmaleimide reductase: DVB37_11490, DVB37_11675.
  Trinitrotoluene <=> 4-Hydroxylamino-2,6-dinitrotoluene. Trinitrotoluene + 2 NADH + 2 H+ <=> 4-Hydroxylamino-2,6-dinitrotoluene + 2 NAD+ + H2O (R08017, EC 1.-.-.-). Catalysed by N-ethylmaleimide reductase: DVB37_11490, DVB37_11675.
  Trinitrotoluene <=> 2-Hydroxylamino-4,6-dinitrotoluene. Trinitrotoluene + 2 NADH + 2 H+ <=> 2-Hydroxylamino-4,6-dinitrotoluene + 2 NAD+ + H2O (R08042, EC 1.-.-.-). Catalysed by N-ethylmaleimide reductase: DVB37_11490, DVB37_11675.
  3-Fluorocatechol <=> 2-Fluoro-cis,cis-muconate. 3-Fluorocatechol + Oxygen <=> 2-Fluoro-cis,cis-muconate (R08114, EC 1.13.11.1). Catalysed by catechol 1,2-dioxygenase: catA.
  5-Fluoromuconolactone <=> 2-Maleylacetate. 5-Fluoromuconolactone + H2O <=> 2-Maleylacetate + Hydrofluoric acid (R08120, EC 3.1.1.45). Catalysed by carboxymethylenebutenolidase: DVB37_02435, DVB37_07180, DVB37_21855.
  4-Fluorocatechol <=> 3-Fluoro-cis,cis-muconate. 4-Fluorocatechol + Oxygen <=> 3-Fluoro-cis,cis-muconate (R08115, EC 1.13.11.1). Catalysed by catechol 1,2-dioxygenase: catA.
  3-Fluoro-cis,cis-muconate <=> 4-Fluoromuconolactone (R08116, EC 5.5.1.1). Catalysed by muconate cycloisomerase: DVB37_15225.
  4-Fluoromuconolactone <=> 2-Maleylacetate. 4-Fluoromuconolactone + H2O <=> 2-Maleylacetate + Hydrofluoric acid (R08121, EC 3.1.1.45). Catalysed by carboxymethylenebutenolidase: DVB37_02435, DVB37_07180, DVB37_21855.
  3-Fluorocyclohexadiene-cis,cis-1,2-diol-1-carboxylate <=> 3-Fluorocatechol. 3-Fluorocyclohexadiene-cis,cis-1,2-diol-1-carboxylate + NAD+ <=> 3-Fluorocatechol + NADH + CO2 + H+ (R08111, EC 1.3.1.25). Catalysed by dihydroxycyclohexadiene carboxylate dehydrogenase: DVB37_15210.
  5-Fluorocyclohexadiene-cis,cis-1,2-diol-1-carboxylate <=> 4-Fluorocatechol. 5-Fluorocyclohexadiene-cis,cis-1,2-diol-1-carboxylate + NAD+ <=> 4-Fluorocatechol + NADH + CO2 + H+ (R08112, EC 1.3.1.25). Catalysed by dihydroxycyclohexadiene carboxylate dehydrogenase: DVB37_15210.
  4-Fluorocyclohexadiene-cis,cis-1,2-diol-1-carboxylate <=> 4-Fluorocatechol. 4-Fluorocyclohexadiene-cis,cis-1,2-diol-1-carboxylate + NAD+ <=> 4-Fluorocatechol + NADH + CO2 + H+ (R08113, EC 1.3.1.25). Catalysed by dihydroxycyclohexadiene carboxylate dehydrogenase: DVB37_15210.
  2-Dehydro-3-deoxy-L-fuconate <=> 2,4-Diketo-3-deoxy-L-fuconate. 2-Dehydro-3-deoxy-L-fuconate + NAD+ <=> 2,4-Diketo-3-deoxy-L-fuconate + NADH + H+ (R10690, EC 1.1.1.434). Catalysed by 2-dehydro-3-deoxy-L-fuconate 4-dehydrogenase: DVB37_23750.
  Tetrachlorocatechol <=> Tetrachloro-cis,cis-muconate. Tetrachlorocatechol + Oxygen <=> Tetrachloro-cis,cis-muconate (R09134, EC 1.13.11.1). Catalysed by catechol 1,2-dioxygenase: catA.
  2,3,5-Trichlorodienelactone <=> 2,3,5-Trichloromaleylacetate. 2,3,5-Trichlorodienelactone + H2O <=> 2,3,5-Trichloromaleylacetate (R09136, EC 3.1.1.45). Catalysed by carboxymethylenebutenolidase: DVB37_02435, DVB37_07180, DVB37_21855.
  Benzo[a]pyrene <=> Benzo[a]pyrene-cis-9,10-dihydrodiol. Benzo[a]pyrene + Oxygen + NADH + H+ <=> Benzo[a]pyrene-cis-9,10-dihydrodiol + NAD+ (R09159, EC 1.14.12.12). Catalysed by naphthalene 1,2-dioxygenase ferredoxin component: DVB37_04175.
  3-Chloro-2-methyldienelactone <=> 3-Chloro-2-methylmaleylacetate. 3-Chloro-2-methyldienelactone + H2O <=> 3-Chloro-2-methylmaleylacetate (R09220, EC 3.1.1.45). Catalysed by carboxymethylenebutenolidase: DVB37_02435, DVB37_07180, DVB37_21855.
  2-Chloro-5-methyl-cis-dienelactone <=> 2-Chloro-5-methylmaleylacetate. 2-Chloro-5-methyl-cis-dienelactone + H2O <=> 2-Chloro-5-methylmaleylacetate (R09222, EC 3.1.1.45). Catalysed by carboxymethylenebutenolidase: DVB37_02435, DVB37_07180, DVB37_21855.
  2,4-Dinitrotoluene <=> 4-Methyl-5-nitrocatechol. 2,4-Dinitrotoluene + NADH + Oxygen + H+ <=> 4-Methyl-5-nitrocatechol + NAD+ + Nitrite (R09233, EC 1.14.12.24). Catalysed by naphthalene 1,2-dioxygenase ferredoxin component: DVB37_04175.
  Ethanol <=> Acetaldehyde. Ethanol + Ubiquinone <=> Acetaldehyde + Ubiquinol (R09479, EC 1.1.5.5). Catalysed by alcohol dehydrogenase (quinone), cytochrome c subunit: DVB37_11570.
  Methanesulfonic acid <=> Sulfite. Methanesulfonic acid + Reduced FMN + Oxygen <=> FMN + Sulfite + H2O + Formaldehyde (R10206, EC 1.14.14.34, 1.14.14.5). Catalysed by FMN reductase: msuE (DVB37_11420).
  2-Aminoethylphosphonate <=> Phosphonoacetaldehyde. 2-Aminoethylphosphonate + Oxygen + H2O <=> Phosphonoacetaldehyde + Ammonia + Hydrogen peroxide (R13389, EC 1.5.3.27). Catalysed by 2-(methylaminoethyl)phosphonate oxidase: DVB37_07240.
  3,24-Dioxocholest-4-en-26-oyl-CoA <=> 3-Oxochol-4-en-24-oyl-CoA. 3,24-Dioxocholest-4-en-26-oyl-CoA + CoA <=> 3-Oxochol-4-en-24-oyl-CoA + Propanoyl-CoA (R13467, EC 2.3.1.16). Catalysed by acetyl-CoA acyltransferase: DVB37_11710, DVB37_26005, DVB37_15895, DVB37_18255.
  3,22-Dioxochol-4-en-24-oyl-CoA <=> 3-Oxopregnene-20-carboxyl-CoA. 3,22-Dioxochol-4-en-24-oyl-CoA + CoA <=> 3-Oxopregnene-20-carboxyl-CoA + Acetyl-CoA (R13471, EC 2.3.1.16). Catalysed by acetyl-CoA acyltransferase: DVB37_11710, DVB37_26005, DVB37_15895, DVB37_18255.
  3-[(3aS,4S,5R,7aS)-5-Hydroxy-7a-methyl-1-oxooctahydro-1H-inden-4-yl]-3-oxopropanoyl-CoA <=> (3aS,4S,5R,7aS)-5-Hydroxy-7a-methyl-1-oxooctahydro-1H-indene-4-carboxyl-CoA + Acetyl-CoA. 3-[(3aS,4S,5R,7aS)-5-Hydroxy-7a-methyl-1-oxooctahydro-1H-inden-4-yl]-3-oxopropanoyl-CoA + CoA <=> (3aS,4S,5R,7aS)-5-Hydroxy-7a-methyl-1-oxooctahydro-1H-indene-4-carboxyl-CoA + Acetyl-CoA (R13479, EC 2.3.1.16). Catalysed by acetyl-CoA acyltransferase: DVB37_11710, DVB37_26005, DVB37_15895, DVB37_18255.
  9-Carboxy-6-methyl-3,7-dioxononanoyl-CoA <=> 7-Carboxy-4-methyl-5-oxoheptanoyl-CoA. 9-Carboxy-6-methyl-3,7-dioxononanoyl-CoA + CoA <=> 7-Carboxy-4-methyl-5-oxoheptanoyl-CoA + Acetyl-CoA (R13483, EC 2.3.1.16). Catalysed by acetyl-CoA acyltransferase: DVB37_11710, DVB37_26005, DVB37_15895, DVB37_18255.
  Guanidine <=> Carboxyguanidine. ATP + Guanidine + HCO3- <=> ADP + Orthophosphate + Carboxyguanidine (R13626, EC 6.3.4.26). Catalysed by urea/guanidine carboxylase: uca (DVB37_22040).

## Other genes on the map
  DVB37_20010: CoA transferase [K01796; EC 5.1.99.4]
  fdx (DVB37_11300): ISC system 2Fe-2S type ferredoxin [K04755]
  fdx (DVB37_15965): ISC system 2Fe-2S type ferredoxin [K04755]
  DVB37_17810: enoyl-CoA hydratase [K28232; EC 4.2.1.-]

## Modules complete in this genome
  Ectoine biosynthesis, aspartate => ectoine (M00033)
  Pentose phosphate pathway, non-oxidative phase, fructose-6P => ribose-5P (M00007)
  Dissimilatory nitrate reduction, nitrate => ammonia (M00530)
  Catechol ortho-cleavage, catechol => 3-oxoadipate (M00568)
  Phosphate acetyltransferase-acetate kinase pathway, acetyl-CoA => acetate (M00579)
  CAM (Crassulacean acid metabolism), dark (M00168)
  Methylcitrate cycle (M00982)

## Related pathways
  Glycolysis / Gluconeogenesis; Citrate cycle (TCA cycle); Pentose phosphate pathway; Fructose and mannose metabolism; Ascorbate and aldarate metabolism; Purine metabolism; Glycine, serine and threonine metabolism; Lysine biosynthesis; Lysine degradation; Tyrosine metabolism; Phenylalanine metabolism; Chlorocyclohexane and chlorobenzene degradation; Benzoate degradation; Fluorobenzoate degradation; Phosphonate and phosphinate metabolism; Inositol phosphate metabolism; Pyruvate metabolism; Xylene degradation; Toluene degradation; Polycyclic aromatic hydrocarbon degradation; Chloroalkane and chloroalkene degradation; Naphthalene degradation; Aminobenzoate degradation; Glyoxylate and dicarboxylate metabolism; Nitrotoluene degradation; Ethylbenzene degradation; Styrene degradation; Methane metabolism; Vitamin B6 metabolism; Nicotinate and nicotinamide metabolism; Atrazine degradation; Pinene, camphor and geraniol degradation; Nitrogen metabolism; Sulfur metabolism; Caprolactam degradation
